NAD metabolism in Acinetobacter baumannii AB TG2018
Subsystem of AGORA2 Acinetobacter baumannii AB TG2018, a genome-scale metabolic model of Acinetobacter baumannii AB TG2018, version 2.01. It holds 19 reactions and 19 genes.

1. L-aspartate oxidase, EC 1.4.3.16
   L-aspartate + H2O + O2 -> Hydrogen peroxide + Ammonium + Oxaloacetate  (cytosol)
   Genes: B771_RS0110710

2. L-aspartate oxidase, EC 1.4.3.16
   L-aspartate + Fumarate -> H+ + Iminoaspartate + Succinate  (cytosol)

3. quinolinate synthase, EC 4.1.99.-
   Dihydroxyacetone phosphate + Iminoaspartate -> 2 H2O + phosphate + quinolinate(2-)  (cytosol)
   Genes: 1221274.3.597.peg

4. Nicotinate-Nucleotide Diphosphorylase (Carboxylating), EC 2.4.2.19
   2 H+ + 5-Phospho-alpha-D-ribose 1-diphosphate + quinolinate(2-) -> CO2 + Nicotinate D-ribonucleotide + Diphosphate  (cytosol)
   Genes: 1221274.3.2494.peg

5. Nicotinate-Nucleotide Adenylyltransferase, EC 2.7.7.1, 2.7.7.18
   ATP + H+ + Nicotinate D-ribonucleotide -> Deamino-NAD+ + Diphosphate  (cytosol)
   Genes: 1221274.3.2025_6.peg

6. NAD synthase (nh3), EC 6.3.1.5, 6.3.5.1
   ATP + Deamino-NAD+ + Ammonium -> AMP + H+ + NAD+ + Diphosphate  (cytosol)
   Genes: 1221274.3.2800.peg

7. NAD Synthase (Glutamine-Hydrolysing), EC 6.3.5.1
   ATP + Deamino-NAD+ + L-glutamine + H2O -> AMP + L-glutamate + H+ + NAD+ + Diphosphate  (cytosol)
   Genes: B771_RS0114570

8. Nicotinate-nucleotide dimethylbenzimidazole phosphoribosyltransferase, EC 2.4.2.21
   5,6-Dimethylbenzimidazole + Nicotinate D-ribonucleotide -> N1-(5-Phospho-alpha-D-ribosyl)-5,6-dimethylbenzimidazole + H+ + Nicotinate  (cytosol)
   Genes: B771_RS0117460

9. NAPRTase, EC 2.4.2.11
   H+ + Nicotinate + 5-Phospho-alpha-D-ribose 1-diphosphate -> Nicotinate D-ribonucleotide + Diphosphate  (cytosol)
   Genes: B771_RS0118295

10. Nicotinate D-Ribonucleotide Phosphohydrolase, EC 3.1.3.-, 3.1.3.5
   H2O + Nicotinate D-ribonucleotide -> Nicotinate D-ribonucleoside + phosphate  (cytosol)
   Genes: B771_RS0111885

11. nucleotide phosphatase, EC 2.4.2.1
   H+ + Nicotinate + alpha-D-Ribose 1-phosphate <-> Nicotinate D-ribonucleoside + phosphate  (cytosol)
   Genes: B771_RS0118120

12. L-aspartate oxidase, EC 1.4.3.16
   L-aspartate + O2 -> Hydrogen peroxide + H+ + Iminoaspartate  (cytosol)
   Genes: 1221274.3.2045.peg

13. NAD Kinase, EC 2.7.1.23
   ATP + NAD+ -> ADP + H+ + NADP+  (cytosol)
   Genes: B771_RS0104870

14. NAD kinase (dTTP), EC 2.7.1.23
   dTTP + NAD+ -> dTDP + H+ + NADP+  (cytosol)
   Genes: B771_RS0104870

15. Purine-Nucleoside Phosphorylase, EC 2.4.2.-, 2.4.2.1
   phosphate + N-Ribosylnicotinamide <-> H+ + Nicotinamide + alpha-D-Ribose 1-phosphate  (cytosol)
   Genes: B771_RS0118120

16. Nicotinamide Ribotide (NMN) Synthetase, EC 2.4.2.12
   H+ + Nicotinamide + 5-Phospho-alpha-D-ribose 1-diphosphate -> NMN + Diphosphate  (cytosol)
   Genes: B771_RS0101840

17. nicotinamide-nucleotide adenylyltransferase, EC 2.7.7.1, 2.7.7.18
   ATP + H+ + NMN -> NAD+ + Diphosphate  (cytosol)
   Genes: B771_RS0110615

18. nicotinamidase, EC 3.5.1.19
   H2O + Nicotinamide -> Nicotinate + Ammonium  (cytosol)
   Genes: B771_RS0118105

19. NAD(P) transhydrogenase (B-specific), EC 1.6.1.1
   NAD+ + NADPH <-> NADH + NADP+  (cytosol)
   Genes: B771_RS0114805 or (B771_RS0105445 or B771_RS0105450) or B771_RS0105440

Genes: B771_RS0110710, 1221274.3.2045.peg, B771_RS0104870, 1221274.3.2800.peg, B771_RS0114570, B771_RS0118295, B771_RS0110615, B771_RS0101840, B771_RS0118105, 1221274.3.2025_6.peg, B771_RS0117460, 1221274.3.2494.peg, B771_RS0118120, B771_RS0111885, 1221274.3.597.peg, B771_RS0114805, B771_RS0105445, B771_RS0105450, B771_RS0105440